Pathway: Bacterial secretion system - Gordonia sp. NB41Y
KEGG pathway gon03070
Organism: Gordonia sp. NB41Y (Prokaryotes > Bacteria > Actinomycetota > Gordonia)
The steps and any description are KEGG's general ones. This genome's genes are matched to them by orthology.
Only part of this genome's gene assignments is listed here.
Class: Environmental Information Processing > Membrane transport

## Genes
* secG (Q9K23_01380): preprotein translocase subunit SecG [K03075]
* ffh (Q9K23_02745): signal recognition particle subunit SRP54 [K03106; EC 3.6.5.4]
